Cardiolipin Biosynthesis CL(a-13:0/15:0/15:0/21:0) (SMP0231978)

Organism: Homo sapiens
Category: Metabolite Pathway / Metabolic

Summary
Cardiolipin (CL) is an important component of the inner mitochondrial membrane where it constitutes about 20% of the total lipid composition. It is essential for the optimal function of numerous enzymes that are involved in mitochondrial energy metabolism (Wikipedia). Cardiolipin biosynthesis occurs mainly in the mitochondria, but there also exists an alternative synthesis route for CDP-diacylglycerol that takes place in the endoplasmic reticulum. This second route may supplement this pathway. All membrane-localized enzymes are coloured dark green in the image. First, dihydroxyacetone phosphate (or glycerone phosphate) from glycolysis is used by the cytosolic enzyme glycerol-3-phosphate dehydrogenase [NAD(+)] to synthesize sn-glycerol 3-phosphate. Second, the mitochondrial outer membrane enzyme glycerol-3-phosphate acyltransferase esterifies an acyl-group to the sn-1 position of sn-glycerol 3-phosphate to form 1-acyl-sn-glycerol 3-phosphate (lysophosphatidic acid or LPA). Third, the enzyme 1-acyl-sn-glycerol-3-phosphate acyltransferase converts LPA into phosphatidic acid (PA or 1,2-diacyl-sn-glycerol 3-phosphate) by esterifying an acyl-group to the sn-2 position of the glycerol backbone. PA is then transferred to the inner mitochondrial membrane to continue cardiolipin synthesis. Fourth, magnesium-dependent phosphatidate cytidylyltransferase catalyzes the conversion of PA into CDP-diacylglycerol. Fifth, CDP-diacylglycerol--glycerol-3-phosphate 3-phosphatidyltransferase synthesizes phosphatidylglycerophosphate (PGP). Sixth, phosphatidylglycerophosphatase and protein-tyrosine phosphatase dephosphorylates PGP to form phosphatidylglycerol (PG). Last, cardiolipin synthase catalyzes the synthesis of cardiolipin by transferring a phosphatidyl group from a second CDP-diacylglycerol to PG. It requires a divalent metal cation cofactor.

Reactions among these elements
1. Dihydroxyacetone phosphate + NADH => Glycerol 3-phosphate + NAD; catalysed by Glycerol-3-phosphate dehydrogenase [NAD(+)], cytoplasmic (GPD1)
2. Anteisotridecanoyl-CoA + Glycerol 3-phosphate => Coenzyme A + LysoPA(a-13:0/0:0); catalysed by Glycerol-3-phosphate acyltransferase (GPAM)

Proteins
Glycerol-3-phosphate dehydrogenase [NAD(+)], cytoplasmic (GPD1, P21695); 1-Acyl-sn-glycerol-3-phosphate acyltransferase epsilon (AGPAT5, Q9NUQ2); Phosphatidate cytidylyltransferase 2 (CDS2, O95674); CDP-diacylglycerol--glycerol-3-phosphate 3-phosphatidyltransferase, mitochondrial (PGS1, Q32NB8); Phosphatidylglycerophosphatase and protein-tyrosine phosphatase 1 (PTPMT1, Q8WUK0); Cardiolipin synthase (CRLS1, Q9UJA2); Glycerol-3-phosphate acyltransferase

Genes in the diagram
GPAM

Metabolites
Anteisotridecanoyl-CoA; Coenzyme A; Cytidine monophosphate; Cytidine triphosphate; Dihydroxyacetone phosphate; Glycerol 3-phosphate; Hydrogen Ion; LysoPA(a-13:0/0:0); NAD; NADH; Pentadecanoyl-CoA; PG(16:0/16:0); Phosphate; Pyrophosphate; Water

References
PMID 16678169, PMID 21173190, PMID 22409430, PMID 18238778, PMID 16460752, PMID 24549054, PMID 7772607, PMID 14702039, PMID 17974005